One subsystem of C_symbiosum (DriesClose/Validation-PaRMMoSaHN), a genome-scale metabolic model of an organism or community that the file does not name: 31 reactions and 2 genes.

- 2 H2O2 -> 2 H2O + O2 in the cytosol. hydrogen-peroxide:hydrogen-peroxide oxidoreductase (EC 1.11.1.6, 1.11.1.21), encoded by NOEMGP_01435.
- H2O + NADP + 2,5-Dioxopentanoate <-> 2 H+ + 2-Oxoglutarate + NADPH in the cytosol. 2,5-dioxopentanoate:NADP+ 5-oxidoreductase (EC 1.2.1.3, 1.1.1.70), encoded by NOEMGP_11310.
- H2O2 + Methanol -> 2 H2O + Formaldehyde in the cytosol. methanol:hydrogen-peroxide oxidoreductase (EC 1.11.1.6, 1.11.1.21), encoded by NOEMGP_01435.
- H2O + NAD + Acetaldehyde -> 2 H+ + NADH + Acetate in the cytosol. Acetaldehyde:NAD+ oxidoreductase (EC 1.2.1.3, 1.1.1.70), encoded by NOEMGP_11310.
- ATP + CoA + Acetate -> PPi + H+ + AMP + Acetyl-CoA in the cytosol. Acetate:CoA ligase (AMP-forming) (EC 6.2.1.1), no gene assigned.
- ATP + Acetate -> PPi + Acetyl adenylate in the cytosol. ATP:acetate adenylyltransferase (EC 6.2.1.1), no gene assigned.
- CoA + Acetyl adenylate -> H+ + AMP + Acetyl-CoA in the cytosol. acetyl adenylate:CoA acetyltransferase (EC 6.2.1.1), no gene assigned.
- 2 H+ + NADH + beta-Alanine <-> H2O + NAD + 3-Aminopropanal in the cytosol. 3-aminopropanal:NAD+ oxidoreductase (EC 1.2.1.3, 1.1.1.70), encoded by NOEMGP_11310.
- H2O + NAD + D-Glyceraldehyde -> 2 H+ + NADH + Glycerate in the cytosol. D-Glyceraldehyde:NAD+ oxidoreductase (EC 1.2.1.3, 1.1.1.70), encoded by NOEMGP_11310.
- H2O + NADP + 4-Aminobutanal -> 2 H+ + NADPH + GABA in the cytosol. 4-Aminobutyraldehyde:NAD+ oxidoreductase (EC 1.2.1.3, 1.1.1.70), encoded by NOEMGP_11310.
- H2O + NAD + 4-Aminobutanal -> 2 H+ + NADH + GABA in the cytosol. 4-aminobutanal:NAD+ 1-oxidoreductase (EC 1.2.1.3, 1.1.1.70), encoded by NOEMGP_11310.
- H2O + NAD + Indoleacetaldehyde <-> 2 H+ + NADH + Indoleacetate in the cytosol. Indole-3-acetaldehyde:NAD+ oxidoreductase (EC 1.2.1.3, 1.1.1.70), encoded by NOEMGP_11310.
- H2O + NAD + 2-Propyn-1-al <-> 2 H+ + NADH + Propynoate in the cytosol. 2-Propyn-1-al:NAD+ oxidoreductase (EC 1.2.1.3, 1.1.1.70), encoded by NOEMGP_11310.
- 2 H2O + NAD + Glucurone -> 3 H+ + NADH + D-Glucarate in the cytosol. D-Glucuronolactone:NAD+ oxidoreductase (EC 1.2.1.3, 1.1.1.70), encoded by NOEMGP_11310.
- H2O + NAD + 4-Trimethylammoniobutanal <-> 2 H+ + NADH + gamma-butyrobetaine in the cytosol. 4-Trimethylammoniobutanal:NAD+ 1-oxidoreductase (EC 1.2.1.3, 1.1.1.70), encoded by NOEMGP_11310.
- H2O + NAD + Protocatechuatealdehyde <-> 2 H+ + NADH + Homoprotocatechuate in the cytosol. 3,4-Dihydroxyphenylacetaldehyde:NAD+ oxidoreductase (EC 1.2.1.3, 1.1.1.70), encoded by NOEMGP_11310.
- H2O + NAD + 3-Oxo-2-methylpropanoate <-> 2 H+ + NADH + Methylmalonate in the cytosol. (S)-Methylmalonate semialdehyde:NAD+ oxidoreductase (EC 1.2.1.3, 1.1.1.70), encoded by NOEMGP_11310.
- H2O + NAD + Imidazole acetaldehyde <-> 2 H+ + NADH + 4-Imidazoleacetate in the cytosol. Imidazole acetaldehyde:NAD+ oxidoreductase (EC 1.2.1.3, 1.1.1.70), encoded by NOEMGP_11310.
- H2O + NAD + 3alpha,7alpha-Dihydroxy-5beta-cholestan-26-al <-> 2 H+ + NADH + 3alpha,7alpha-Dihydroxy-5beta-cholestanate in the cytosol. 3alpha,7alpha-Dihydroxy-5beta-cholestan-26-al:NAD+ oxidoreductase (EC 1.2.1.3, 1.1.1.70), encoded by NOEMGP_11310.
- H2O + NAD + 3,4-Dihydroxymandelaldehyde <-> 2 H+ + NADH + Dihydroxymandelic acid in the cytosol. 3,4-Dihydroxymandelaldehyde:NAD+ oxidoreductase (EC 1.2.1.3, 1.1.1.70), encoded by NOEMGP_11310.
- H2O + NAD + 3-Methoxy-4-hydroxyphenylglycolaldehyde <-> 2 H+ + NADH + Vanillylmandelic acid in the cytosol. 3-Methoxy-4-hydroxyphenylglycolaldehyde:NAD+ oxidoreductase (EC 1.2.1.3, 1.1.1.70), encoded by NOEMGP_11310.
- H2O + NAD + 5-Hydroxyindoleacetaldehyde <-> 2 H+ + NADH + 5-Hydroxyindoleacetate in the cytosol. 5-Hydroxyindoleacetaldehyde:NAD+ oxidoreductase (EC 1.2.1.3, 1.1.1.70), encoded by NOEMGP_11310.
- H2O + NAD + N4-Acetylaminobutanal <-> 2 H+ + NADH + 4-Acetamidobutanoate in the cytosol. N4-Acetylaminobutanal:NAD+ oxidoreductase (EC 1.2.1.3, 1.1.1.70), encoded by NOEMGP_11310.
- H2O + NAD + 2-Chloroethanal <-> 2 H+ + NADH + Chloroacetic acid in the cytosol. Chloroacetaldehyde:NAD+ oxidoreductase (EC 1.2.1.3, 1.1.1.70), encoded by NOEMGP_11310.
- H2O + NAD + Perillaldehyde <-> 2 H+ + NADH + Perillic acid in the cytosol. Aldehyde:NAD+ oxidoreductase (EC 1.2.1.3, 1.1.1.70), encoded by NOEMGP_11310.
- H2O + NAD + octanal <-> 2 H+ + NADH + octanoate in the cytosol. 1-octanal dehydrogenase (NAD+) (EC 1.2.1.3, 1.1.1.70), encoded by NOEMGP_11310.
- H2O + NAD + 1-Octanal <-> 2 H+ + NADH + octanoate in the cytosol. fatty aldehyde dehydrogenase (EC 1.2.1.3, 1.1.1.70), encoded by NOEMGP_11310.
- 4 O2 + 2 3-Hydroxyanthranilate -> 2 H+ + 2 H2O2 + 2 O2- + Cinnavalininate in the cytosol. Hydorogen-peroxide:hydrogen-peroxide oxidoreductase (EC 1.11.1.6, 1.11.1.21), encoded by NOEMGP_01435.
- H2O + NADP + Acetaldehyde -> 2 H+ + NADPH + Acetate in the cytosol. aldehyde dehydrogenase, putative / antiquitin, putative (EC 1.2.1.3, 1.1.1.70), encoded by NOEMGP_11310.
- H2O + NAD + 3-Butyn-1-al <-> 2 H+ + NADH + 3-Butynoate in the cytosol. 3-Butyn-1-al:NAD+ oxidoreductase (EC 1.2.1.3, 1.1.1.70), encoded by NOEMGP_11310.
- H2O + NAD + 2-Oxopropanal -> 2 H+ + Pyruvate + NADH in the cytosol. ALDEHYDE DEHYDROGENASE (EC 1.2.1.3, 1.1.1.70), encoded by NOEMGP_11310.

Genes: NOEMGP_01435, NOEMGP_11310

Subsystem: ethanol degradation IV